One carbon pool by folate in Thioalkalimicrobium cyclicum (strain DSM 14477 / JCM 11371 / ALM1)
Subsystem of Path2Models BMID000000141408, a genome-scale metabolic model of Thioalkalimicrobium cyclicum (strain DSM 14477 / JCM 11371 / ALM1). It holds 24 reactions and 14 genes.
The model assigns no subsystems; reactions are grouped by the KEGG pathway of their KEGG reaction, so a group may be only a fragment of its pathway. Arrows are two-way because the pipeline did not curate directions.

reaction | equation | compartment | EC | gene rule | PMID
MNXR5095_i: 5,10-Methylenetetrahydrofolate:dUMP C-methyltransferase | (6R)-5,10-methylenetetrahydrofolate + dUMP ⇌ dTMP + dihydrofolate(2-) | intracellular | 2.1.1.45 | Thicy_0315 | -
MNXR14705_i: 5,6,7,8-tetrahydrofolate:NAD+ oxidoreductase | H(+) + NADH(2-) + dihydrofolate(2-) ⇌ (6S)-5,6,7,8-tetrahydrofolate + NAD(+) | intracellular | 1.5.1.3 | Thicy_0293 or Thicy_0316 | -
MNXR14999_i: dihydrofolate:NAD+ oxidoreductase | H(+) + NADH(2-) + folate ⇌ dihydrofolate(2-) + NAD(+) | intracellular | 1.5.1.3 | Thicy_0316 | -
MNXR1561_i: 5,6,7,8-tetrahydrofolate:NADP+ oxidoreductase | H(+) + dihydrofolate(2-) + NADPH ⇌ NADP(+) + (6S)-5,6,7,8-tetrahydrofolate | intracellular | 1.5.1.3 | Thicy_0293 or Thicy_0316 | -
MNXR2269_i: dihydrofolate:NADP+ oxidoreductase | H(+) + NADPH + folate ⇌ dihydrofolate(2-) + NADP(+) | intracellular | 1.5.1.3 | Thicy_0316 | -
MNXR3645_i: 5-methyltetrahydrofolate:NADP+ oxidoreductase | H(+) + (6R)-5,10-methylenetetrahydrofolate + NADPH ⇌ 5-methyltetrahydrofolate(2-) + NADP(+) | intracellular | 1.5.1.20, 1.7.99.5 | Thicy_1333 | -
MNXR3495_i: 5-Methyltetrahydrofolate:L-homocysteine S-methyltransferase | L-methionine zwitterion + (6S)-5,6,7,8-tetrahydrofolate ⇌ homocysteine zwitterion + 5-methyltetrahydrofolate(2-) | intracellular | 2.1.1.13, 2.1.1.14 | Thicy_0037 or Thicy_0387 | -
MNXR3644_i: 5-methyltetrahydrofolate:NAD+ oxidoreductase | H(+) + NADH(2-) + (6R)-5,10-methylenetetrahydrofolate ⇌ 5-methyltetrahydrofolate(2-) + NAD(+) | intracellular | 1.5.1.20 | Thicy_1333 | -
MNXR8683_i: 5-methyltetrahydrofolate:ferredoxin oxidoreductase | 2 H(+) + 2 reduced ferredoxin + (6R)-5,10-methylenetetrahydrofolate ⇌ 2 oxidized ferredoxin + 5-methyltetrahydrofolate(2-) | intracellular | 1.5.7.1 | Thicy_1333 | -
MNXR14706_i: 5,6,7,8-tetrahydrofolate:NAD+ oxidoreductase | 2 H(+) + 2 NADH(2-) + folate ⇌ (6S)-5,6,7,8-tetrahydrofolate + 2 NAD(+) | intracellular | 1.5.1.3 | Thicy_0316 | -
MNXR3643_i: 5,10-methylenetetrahydrofolate:NAD+ oxidoreductase | (6R)-5,10-methylenetetrahydrofolate + NAD(+) ⇌ NADH(2-) + (6R)-5,10-methenyltetrahydrofolate | intracellular | 1.5.1.15, 1.5.1.5 | Thicy_0528 | -
MNXR15637_i: R04326 | H2O + N(1)-(5-phospho-D-ribosyl)glycinamide(1-) + (6R)-5,10-methenyltetrahydrofolate ⇌ 2 H(+) + N(2)-formyl-N(1)-(5-phospho-D-ribosyl)glycinamide(2-) + (6S)-5,6,7,8-tetrahydrofolate | intracellular | 2.1.2.2 | Thicy_0012 or Thicy_0592 | -
MNXR2551_i: 10-Formyltetrahydrofolate:5'-phosphoribosylglycinamide formyltransferase | H(+) + N(2)-formyl-N(1)-(5-phospho-D-ribosyl)glycinamide(2-) + (6S)-5,6,7,8-tetrahydrofolate ⇌ 10-formyltetrahydrofolate(2-) + N(1)-(5-phospho-D-ribosyl)glycinamide(1-) | intracellular | 2.1.2.2 | Thicy_0012 or Thicy_0592 or Thicy_0391 | -
MNXR588_i: 10-Formyltetrahydrofolate:5'-phosphoribosyl-5-amino-4-imidazolecarboxamide formyltransferase | 10-formyltetrahydrofolate(2-) + 5-amino-1-(5-phospho-D-ribosyl)imidazole-4-carboxamide(2-) ⇌ 5-formamido-1-(5-phospho-D-ribosyl)imidazole-4-carboxamide(2-) + (6S)-5,6,7,8-tetrahydrofolate | intracellular | 2.1.2.3 | Thicy_0391 or Thicy_0012 or Thicy_0592 | -
MNXR2619_i: 5,10-Methylenetetrahydrofolate:glycine hydroxymethyltransferase | (6R)-5,10-methylenetetrahydrofolate + H2O + glycine ⇌ L-serine + (6S)-5,6,7,8-tetrahydrofolate | intracellular | 2.1.2.1 | Thicy_1042 | -
MNXR2317_i: 10-Formyltetrahydrofolate amidohydrolase | H2O + 10-formyltetrahydrofolate(2-) ⇌ H(+) + formate + (6S)-5,6,7,8-tetrahydrofolate | intracellular | 3.5.1.10 | Thicy_0057 | -
MNXR2319_i: Formate:tetrahydrofolate ligase (ADP-forming) | ATP + formate + (6S)-5,6,7,8-tetrahydrofolate ⇌ 10-formyltetrahydrofolate(2-) + ADP + phosphate | intracellular | 3.5.4.9, 6.3.4.3 | Thicy_0012 or Thicy_0391 or Thicy_0592 | -
MNXR3641_i: 5,10-Methenyltetrahydrofolate 5-hydrolase (decyclizing) | H2O + (6R)-5,10-methenyltetrahydrofolate ⇌ H(+) + 10-formyltetrahydrofolate(2-) | intracellular | 3.5.4.9, 6.3.4.3 | Thicy_0528 | -
MNXR55425_i: 10-Formyltetrahydrofolate:L-methionyl-tRNA N-formyltransferase | (6S)-5,6,7,8-tetrahydrofolate + N-formylmethionyl-tRNA(fMet) ⇌ 10-formyltetrahydrofolate(2-) + Met-tRNA(Met) | intracellular | 2.1.2.9 | Thicy_1520 | -
MNXR14707_i: 5,6,7,8-tetrahydrofolate:NADP+ oxidoreductase | 2 H(+) + 2 NADPH + folate ⇌ 2 NADP(+) + (6S)-5,6,7,8-tetrahydrofolate | intracellular | 1.5.1.3 | Thicy_0316 | -
MNXR3642_i: 5,10-methylenetetrahydrofolate:NADP+ oxidoreductase | (6R)-5,10-methylenetetrahydrofolate + NADP(+) ⇌ (6R)-5,10-methenyltetrahydrofolate + NADPH | intracellular | 1.5.1.5 | Thicy_0528 | -
MNXR55443_i: 5-Formyltetrahydrofolate cyclo-ligase (ADP-forming) | H(+) + ATP + 5-Formyltetrahydrofolate ⇌ H(+) + (6R)-5,10-methenyltetrahydrofolate + ADP + phosphate | intracellular | 6.3.3.2 | Thicy_1163 | -
MNXR14750_i: 5,10-Methylenetetrahydrofolate:D-alanine 2-hydroxymethyltransferase | D-alanine zwitterion + (6R)-5,10-methylenetetrahydrofolate + H2O ⇌ 2-methylserine zwitterion + (6S)-5,6,7,8-tetrahydrofolate | intracellular | 2.1.2.7 | Thicy_1042 | -
MNXR55550_i: S-aminomethyldihydrolipoylprotein:(6S)-tetrahydrofolate aminomethyltransferase (ammonia-forming) | NH4(+) + dihydrolipoylprotein + (6R)-5,10-methylenetetrahydrofolate ⇌ (6S)-5,6,7,8-tetrahydrofolate + S(8)-aminomethyldihydrolipoylprotein | intracellular | 2.1.2.10 | Thicy_1042 | -

Genes: Thicy_0012, Thicy_0592, Thicy_0391, Thicy_0315, Thicy_1042, Thicy_0037, Thicy_0387, Thicy_0057, Thicy_0293, Thicy_0316, Thicy_1333, Thicy_0528, Thicy_1163, Thicy_1520